Gut microbiome atlas model msp_0017: Exchange and demand reactions
Organism: Roseburia intestinalis (metagenomic species pangenome msp_0017)
149 reactions.

Boundary reactions, boundary, both ways: Cl-; Cu2+; Mg; Ca2+; H2O; H2; Fe2+; fe3; L-Alanine; L-Arginine; L-Asparagine; L-Aspartate; L-Cysteine; L-Glutamate; L-Glutamine; L-Histidine; L-Isoleucine; L-Leucine; L-Lysine; L-Methionine; L-Phenylalanine; L-Threonine; L-Tryptophan; L-Tyrosine; L-Valine; Glycine; L-Proline; Mn2+; Co2+; Folate; H+; Zn2+; L-Serine.

Boundary reactions, boundary, enters the system: Sulfate; Phosphate; D-Glucose; Adenosine; AMP; Deoxyadenosine; Deoxycytidine; D-Ribose; Heme; HYXN; Inosine; LACT; L-Arabinose; Maltose; Niacin; Pyridoxal; Riboflavin; Sucrose; Thymidine; Thyminose; Uracil; Uridine; PAN; D-Fructose; D-Mannose; L-Rhamnose; beta D-Galactose; Starch; Melibiose; Sulfite; N2.

Boundary reactions, boundary, leaves the system: NH3; Biomass; Butyrate; D-Lactate; Ethanol; Formate; L-Lactate; Propionate; CO2; Acetate; Succinate; (S,S)-2,3-Butanediol; BDOH; H2S; Acetaldehyde; Choline; Acetoacetate; Formaldehyde; Fumarate; indol; Isovaleric acid.

Boundary reactions, boundary, closed by default: Nitrite; O2; Amylotriose; BIOT; Cytidine; Cytosine; D-Alanine; Deoxyguanosine; Deoxyinosine; Deoxyuridine; D-Serine; GLUM; Glycerol; GSH; Guanine; Homocysteine; L-Inositol; Ornithine; PPi; XAN; 5'-Deoxyadenosine; Calomide; Carnosine; Cbl; Citrate; Cys-Gly; Dulcose; Glycolaldehyde; Maltohexaose; Methanol; N-Acetyl-D-glucosamine; PM; Putrescine; Salicin; Sorbitol; Spermidine; Taurine; Thiamin; TRHL; Ursin; Oxidized glutathione; Adenine; Nicotinamide; 4-Hydroxybenzoate; D-Glutamate; N-Acetyl-D-mannosamine; Siroheme; Selenate; Menaquinone 7; 2-Demethylmenaquinone 8; Menaquinone 8; Ubiquinone-8; ABEE; Neu5Ac; Nicotinamide ribonucleotide; 1,2-Diacyl-sn-glycerol dioctadecanoyl; Cholesterol; L-Fucose; Arabinan; Linolenate; Amylose; Linoleate; Melitose; H2O2.